One subsystem of Core_model_1_0_0_alpha (Toepfer-Lab/C3-C4_spectrum), a genome-scale metabolic model of an organism or community that the file does not name: 5 reactions.

- PRPP + H2O + L-Glutamine => PPi + 5-P-BETA-D-RIBOSYL-AMINE + L-Glutamate in the plastid. PRPPAMIDOTRANS-RXN:Amidophosphoribosyltransferase (EC 2.4.2.14), no gene assigned.
- 5-P-BETA-D-RIBOSYL-AMINE + ATP + Glycine => H+ + 5-PHOSPHO-RIBOSYL-GLYCINEAMIDE + ADP + Pi in the plastid. GLYRIBONUCSYN-RXN:Phosphoribosylamine--glycine ligase (EC 6.3.4.13), no gene assigned.
- 5-PHOSPHO-RIBOSYL-GLYCINEAMIDE + 10-FORMYL-THF => Tetrahydrofolate + 5-P-RIBOSYL-N-FORMYLGLYCINEAMIDE + H+ in the plastid. GART-RXN:Phosphoribosylglycinamide formyltransferase (EC 2.1.2.2), no gene assigned.
- 5-P-RIBOSYL-N-FORMYLGLYCINEAMIDE + H2O + ATP + L-Glutamine => H+ + ADP + 5-PHOSPHORIBOSYL-N-FORMYLGLYCINEAMIDINE + Pi + L-Glutamate in the plastid. FGAMSYN-RXN:phosphoribosylformylglycinamidine synthetase (EC 6.3.5.3), no gene assigned.
- 5-PHOSPHORIBOSYL-N-FORMYLGLYCINEAMIDINE + ATP => ADP + H+ + 5-PHOSPHORIBOSYL-5-AMINOIMIDAZOLE + Pi in the plastid. AIRS-RXN:NIL (EC 6.3.3.1), no gene assigned.

Subsystem: 5-aminoimidazole ribonucleotide biosynthesis II